AGORA 1.03 Methanomassiliicoccus luminyensis B10: Cholesterol metabolism
Organism: Methanomassiliicoccus luminyensis B10
4 reactions and 4 genes.

1. Dimethylallyltranstransferase (DMATT), EC 2.5.1.1
   Dimethylallyl diphosphate + Isopentenyl diphosphate -> Geranyl diphosphate + Diphosphate  (cytosol)
   Genes: (g.223963.CDS.969 or g.223963.CDS.477 or g.223963.CDS.749) and (g.223963.CDS.477 or g.223963.CDS.969 or g.223963.CDS.749) and (g.223963.CDS.969 or g.223963.CDS.749) and (g.223963.CDS.969 or g.223963.CDS.477 or g.223963.CDS.749)

2. Geranyltranstransferase (GRTT), EC 2.5.1.10
   Geranyl diphosphate + Isopentenyl diphosphate -> Farnesyl diphosphate + Diphosphate  (cytosol)
   Genes: ((g.223963.CDS.749 or g.223963.CDS.477 or g.223963.CDS.969) and (g.223963.CDS.969 or g.223963.CDS.749) and (g.223963.CDS.749 or g.223963.CDS.477 or g.223963.CDS.969) and (g.223963.CDS.969 or g.223963.CDS.477 or g.223963.CDS.749)) or (g.223963.CDS.477 or g.223963.CDS.969 or g.223963.CDS.749)

3. Farnesyltranstransferase (FRTT), EC 2.5.1.29
   Farnesyl diphosphate + Isopentenyl diphosphate -> 2-trans,6-trans,10-trans-geranylgeranyl diphosphate(3-) + Diphosphate  (cytosol)
   Genes: (g.223963.CDS.749 or g.223963.CDS.969) or (g.223963.CDS.749 or g.223963.CDS.477 or g.223963.CDS.969)

4. Farnesyltranstransferase (Trans, Trans, Cis-Geranylgeranyl Diphosphate-Generating) (FT), EC 2.5.1.-
   Farnesyl diphosphate + Isopentenyl diphosphate -> Diphosphate + trans,trans,cis-Geranylgeranyl diphosphate  (cytosol)
   Genes: g.223963.CDS.511

Genes: g.223963.CDS.969, g.223963.CDS.477, g.223963.CDS.749, g.223963.CDS.511